One subsystem of AGORA2 Helicobacter pylori HLJHP193, a genome-scale metabolic model of Helicobacter pylori HLJHP193, version 2.01: 9 reactions and 15 genes.
Reactions are grouped by the subsystem they have in other AGORA2 strains.

1. Acetyl-CoA:carbon-dioxide ligase (ADP-forming), EC 6.4.1.2
   Acetyl-CoA + Carboxybiotin-carboxyl-carrier protein => Holocarboxylase (biotin covalent bound to Lys residue of apoC) + Malonyl-CoA  (cytoplasm)
   Genes: B429_RS0104775 and B429_RS0104015

2. acetate kinase, EC 2.7.2.1
   Acetate + ATP <=> Acetyl phosphate + ADP  (cytoplasm)
   Genes: B429_RS0104505

3. Acyl-CoA hydrolase
   Acyl coenzyme A + Water <=> R total + Coenzyme A + 2 proton  (cytoplasm)
   Genes: B429_RS0104425

4. (R)-Acetoin racemase
   (R)-Acetoin <=> (S)-Acetoin  (cytoplasm)
   Genes: WP_017280963.1 or B429_RS0107310

5. (S)-alpha-hydroxyglutarate dehydrogenase
   Nicotinamide adenine dinucleotide + (S)-2-Hydroxyglutarate <=> 2-Oxoglutarate + proton + Nicotinamide adenine dinucleotide - reduced  (cytoplasm)
   Genes: WP_017280684.1 or B429_RS0100565

6. alcohol dehydrogenase (glycerol), EC 1.1.1.1
   D-Glyceraldehyde + proton + Nicotinamide adenine dinucleotide - reduced <=> Glycerol + Nicotinamide adenine dinucleotide  (cytoplasm)
   Genes: B429_RS0105405

7. Hydroxyacylglutathione Hydrolase, EC 3.1.2.6
   Water + (R)-S-lactoylglutathionate(1-) => Reduced glutathione + proton + D-lactate  (cytoplasm)
   Genes: B429_RS0102745

8. Pyruvate-flavodoxin oxidoreductase (EC 1.2.7.-), EC 1.2.7.1
   Acetyl-CoA + Carbon dioxide + Reduced ferredoxin <=> Coenzyme A + Oxidized ferredoxin + proton + Pyruvate  (cytoplasm)
   Genes: B429_RS0105430 or B429_RS0105445 or B429_RS0105440 or B429_RS0105435

9. 2-aceto-2-hydroxybutanoate synthase, EC 2.2.1.6
   2-Oxobutanoate + proton + Pyruvate => (S)-2-Aceto-2-hydroxybutanoate + Carbon dioxide  (cytoplasm)
   Genes: WP_017280393.1

Genes: B429_RS0104775, B429_RS0104015, WP_017280393.1, B429_RS0104505, B429_RS0104425, WP_017280963.1, B429_RS0107310, WP_017280684.1, B429_RS0100565, B429_RS0105405, B429_RS0102745, B429_RS0105430, B429_RS0105445, B429_RS0105440, B429_RS0105435

Subsystem: Pyruvate metabolism